Transport, Outer Membrane in an organism or community that the file does not name
Subsystem of AM_model (Metcalf-Lab/GBScolonization2022), a genome-scale metabolic model of an organism or community that the file does not name. It holds 28 reactions and 6 genes.
The model file names no subsystems; reactions are grouped by the subsystem or pathway that their identifiers have in BiGG, VMH, KEGG or MetaCyc, so a group may be only a fragment of its pathway.

reaction | equation | compartment | EC | gene rule | PMID
14GLUCANtexi: 1,4-alpha-D-glucan transport via diffusion (extracellular to periplasm) irreversible | 1,4-alpha-D-glucan [extracellular space] => 1,4-alpha-D-glucan [periplasm] | several | 2.4.1.161 | - | -
3_4DHBZt2: 3,4DHBZt2 | 3,4-Dihydroxybenzoate [extracellular space] <=> 3,4-Dihydroxybenzoate [periplasm] | several | - | - | -
3MBtex: 3-methylbutanoic acid transport via diffusion (extracellular to periplasm) | 3-Methylbutanoic acid [extracellular space] <=> 3-Methylbutanoic acid [periplasm] | several | - | WP_012419734.1 | -
4HBALDtex: 4-hydroxybenzaldehyde transport via diffusion (extracellular to periplasm) | 4-Hydroxybenzaldehyde [extracellular space] <=> 4-Hydroxybenzaldehyde [periplasm] | several | - | WP_012419734.1 | -
4HBZtex: 4-Hydroxybenzoate transport (extracellular) | 4-Hydroxybenzoate [extracellular space] <=> 4-Hydroxybenzoate [periplasm] | several | - | WP_012419734.1 | -
ASO4tex: Arsenate transporter (extracellular to periplasm) | Arsenate [extracellular space] <=> Arsenate [periplasm] | several | - | WP_012419734.1 | -
BTOHtex: Butanol transport via diffusion (extracellular to periplasm) | Butanol [extracellular space] <=> Butanol [periplasm] | several | - | WP_012419734.1 | -
CMtpp: Chloramphenicol transport via TolC system | Chloramphenicol [periplasm] + H+ [periplasm] => H+ [cytosol] + Chloramphenicol [extracellular space] | several | - | WP_012419937.1 or WP_012419938.1 or (WP_012419937.1 and WP_012419938.1) | -
DOXRBCNtpp: Doxorubicin transport via TolC system | Doxorubicin [periplasm] + H+ [periplasm] => H+ [cytosol] + Doxorubicin [extracellular space] | several | - | WP_012419937.1 or WP_012419938.1 or (WP_012419937.1 and WP_012419938.1) | -
FE3DCITtonex: Ferric-dicitrate transport via ton system (extracellular) | Fe(III)dicitrate [extracellular space] + H+ [periplasm] => H+ [cytosol] + Fe(III)dicitrate [periplasm] | several | - | WP_012420278.1 or (WP_012420278.1 and WP_167525146.1) | -
FEENTERtonex: Fe-enterobactin transport via ton system (extracellular) | Fe-enterobactin [extracellular space] + H+ [periplasm] => H+ [cytosol] + Fe-enterobactin [periplasm] | several | - | WP_012420278.1 | -
FUSAtpp: Fusidic acid transport via TolC system | Fusidic acid [periplasm] + H+ [periplasm] => H+ [cytosol] + Fusidic acid [extracellular space] | several | - | WP_012419937.1 or WP_012419938.1 or (WP_012419937.1 and WP_012419938.1) | -
GUAtex: Guanine transport via diffusion (extracellular to periplasm) | Guanine [extracellular space] <=> Guanine [periplasm] | several | - | WP_012419734.1 | -
HCO3tex: Bicarbonate transport via diffusion (extracellular to periplasm) | Bicarbonate [extracellular space] <=> Bicarbonate [periplasm] | several | - | - | -
HPAtex: 4-hydroxyphenylacetate transport via diffusion (extracellular to periplasm) | 4-Hydroxyphenylacetate [extracellular space] <=> 4-Hydroxyphenylacetate [periplasm] | several | - | WP_012421187.1 | -
LCYSTtex: L-cysteate transport via ABC system  (extracellular to periplasm) | L-Cysteate [extracellular space] <=> L-Cysteate [periplasm] | several | - | WP_012419734.1 | -
MALTtexi: MaltoseMaltotriose transport via diffusion (extracellular to periplasm) irreversible | Maltose [extracellular space] => Maltose [periplasm] | several | - | - | -
MINCYCtpp: Minocycline transport via TolC system | H+ [periplasm] + Minocycline [periplasm] => H+ [cytosol] + Minocycline [extracellular space] | several | - | WP_012419937.1 or WP_012419938.1 or (WP_012419937.1 and WP_012419938.1) | -
N2tex: Nitrogen exchange, diffusion (extra-organism to periplasm) | Nitrogen [extracellular space] <=> Nitrogen [periplasm] | several | - | WP_012419734.1 | -
OXFOtex: Oxalate:Formate antiporter (extracellular to periplasm) | Oxalate [extracellular space] <=> Oxalate [periplasm] | several | - | WP_012419734.1 | -
PHEMEtiex: Protoheme transport irreversible out via diffusion (periplasm to extracellular) | Protoheme [periplasm] => Protoheme [extracellular space] | several | - | - | -
SALCHS4FEtonex: Salmochelin S4 Fe III transport via ton system extracellular | H+ [periplasm] + Salmochelin-S4-Fe-III [extracellular space] => H+ [cytosol] + Salmochelin-S4-Fe-III [periplasm] | several | - | WP_012420278.1 | -
TOLtex: Toluene  outer membrane porin transport | Toluene [extracellular space] <=> Toluene [periplasm] | several | - | WP_012419734.1 | -
TTRCYCtpp: Tetracycline transport via TolC system | H+ [periplasm] + Tetracycline [periplasm] => H+ [cytosol] + Tetracycline [extracellular space] | several | - | WP_012419937.1 or WP_012419938.1 or (WP_012419937.1 and WP_012419938.1) | -
NOVBCNtex: Novobiocin transport via diffusion (extracellular to periplasm) | Novobiocin [extracellular space] <=> Novobiocin [periplasm] | several | - | none (spontaneous) | -
NOVBCNtpp: Novobiocin transport via TolC system | H+ [periplasm] + Novobiocin [periplasm] => H+ [cytosol] + Novobiocin [extracellular space] | several | - | WP_012419937.1 or WP_012419938.1 or (WP_012419937.1 and WP_012419938.1) | -
RFAMPtex: Rifampin transport via diffusion (extracellular to periplasm) | Rifampin [extracellular space] <=> Rifampin [periplasm] | several | - | none (spontaneous) | -
RFAMPtpp: Rifampin transport via TolC system | H+ [periplasm] + Rifampin [periplasm] => H+ [cytosol] + Rifampin [extracellular space] | several | - | WP_012419937.1 or WP_012419938.1 or (WP_012419937.1 and WP_012419938.1) | -

Genes: WP_012419734.1, WP_012419937.1, WP_012419938.1, WP_012420278.1, WP_167525146.1, WP_012421187.1